One subsystem of model (SysBioChalmers/EnzymeConstrained_humanModels), a genome-scale metabolic model of Homo sapiens: 151 reactions and 124 genes.

1. HMR_1080, EC 3.3.2.6, 3.4.11.6
   H2O + leukotriene A4 → leukotriene B4  (cytosol)
   Genes: LTA4H or RNPEP
   Evidence: PMID 6490615, 2995393

2. HMR_1100, EC 1.1.1.184
   leukotriene B4 + NAD+ → 12-keto-LTB4 + H+ + NADH  (cytosol)
   Genes: DHRS4 or CBR1 or CBR3
   Evidence: PMID 9862787, 11368003, 9799565

3. HMR_1107, EC 1.14.13.30
   12-keto-LTB4 + H+ + NADPH + O2 → 12-oxo-20-hydroxy-LTB4 + H2O + NADP+  (cytosol)
   Genes: CYP4F11
   Evidence: PMID 9799565, 9862787, 11368003

4. HMR_1109, EC 1.14.13.30
   12-oxo-20-hydroxy-LTB4 + H+ + NADPH + O2 → 12-oxo-20-dihydroxy-LTB4 + H2O + NADP+  (cytosol)
   Genes: CYP4F11
   Evidence: PMID 9799565, 9862787, 11368003

5. HMR_1111, EC 1.14.13.30
   12-oxo-20-dihydroxy-LTB4 + H+ + NADPH + O2 → 12-oxo-20-trihydroxy-LTB4 + H2O + NADP+  (cytosol)
   Genes: CYP4F11
   Evidence: PMID 9799565, 9862787, 11368003

6. HMR_1119, EC 2.5.1.18
   12-keto-LTB4 + GSH ⇌ 12-oxo-c-LTB3  (cytosol)
   Genes: MGST1 or GSTO2 or GSTP1 or MGST2 or GSTT2 or GSTZ1 or GSTT2B or GSTM3 or MGST3 or PTGES or GSTO1 or GSTM4 or GSTA4 or GSTK1 or GSTM2
   Evidence: PMID 8244977

7. HMR_1123, EC 1.1.1.184
   10,11-dihydro-12R-hydroxy-LTC4 + NADP+ ⇌ 12-oxo-c-LTB3 + H+ + NADPH  (cytosol)
   Genes: DHRS4 or CBR1 or CBR3
   Evidence: PMID 8244977

8. HMR_1228, EC 1.3.1.-
   12-keto-LTB4 + H+ + NADH → 10,11-dihydro-12-oxo-LTB4 + NAD+  (cytosol)
   Genes: PTGR1 or HSD17B12
   Evidence: PMID 9862787, 8244977

9. HMR_1231, EC 1.1.1.184
   10,11-dihydro-12-oxo-LTB4 + H+ + NADPH → 10,11-dihydro-LTB4 + NADP+  (cytosol)
   Genes: DHRS4 or CBR1 or CBR3
   Evidence: PMID 9862787, 8244977

10. HMR_1234, EC 1.14.13.30
   10,11-dihydro-LTB4 + H+ + NADPH + O2 → 20-OH-10,11-dihydro-LTB4 + H2O + NADP+  (cytosol)
   Genes: CYP4F11
   Evidence: PMID 9862787, 8244977

11. HMR_1236, EC 1.14.13.30
   20-OH-10,11-dihydro-LTB4 + H+ + NADPH + O2 → 10,11-dihydro-20-dihydroxy-LTB4 + H2O + NADP+  (cytosol)
   Genes: CYP4F11
   Evidence: PMID 9862787, 8244977

12. HMR_1238, EC 1.14.13.30
   10,11-dihydro-20-dihydroxy-LTB4 + H+ + NADPH + O2 → 10,11-dihydro-20-trihydroxy-LTB4 + H2O + NADP+  (cytosol)
   Genes: CYP4F11
   Evidence: PMID 9862787, 8244977

13. HMR_1241
   10,11-dihydro-20-trihydroxy-LTB4 ⇌ 20-COOH-10,11-dihydro-LTB4 + H+ + H2O  (cytosol)

14. HMR_1244, EC 1.1.1.184
   20-COOH-10,11-dihydro-LTB4 + NADP+ → 20-COOH-LTB4 + H+ + NADPH  (cytosol)
   Genes: DHRS4 or CBR1 or CBR3
   Evidence: PMID 9862787, 8847485

15. HMR_1132, EC 1.2.1.3
   20-COOH-LTB4 + 2 H+ + NADH ⇌ 20-oxo-LTB4 + H2O + NAD+  (cytosol)
   Genes: ALDH3A2 or ALDH2 or ALDH1B1 or ALDH9A1 or ALDH7A1
   Evidence: PMID 9799565, 9862787, 11368003

16. Alcohol Dehydrogenase, EC 1.1.1.1
   20-OH-LTB4 + NAD+ ⇌ 20-oxo-LTB4 + H+ + NADH  (cytosol)
   Genes: ADH5
   Evidence: PMID 9862787, 11368003, 9799565

17. HMR_1248, EC 6.2.1.3
   20-COOH-LTB4 + ATP + CoA ⇌ 20-CoA-20-oxo-LTB4 + AMP + PPi  (cytosol)
   Genes: ACSL4 or ACSL3 or SLC27A2 or ACSL1 or ACSL5
   Evidence: PMID 9784915

18. HMR_1263, EC 6.2.1.3
   10,11-dihydro-LTB4-CoA + AMP + PPi ⇌ 10,11-dihydro-LTB4 + ATP + CoA  (cytosol)
   Genes: ACSL4 or ACSL3 or SLC27A2 or ACSL1 or ACSL5
   Evidence: PMID 9784915

19. Carbonyl Reductase (NADPH), EC 1.1.1.184
   10,11-dihydro-12-epi-LTB4 + NADP+ ⇌ 10,11-dihydro-12-oxo-LTB4 + H+ + NADPH  (cytosol)
   Genes: DHRS4 or CBR1 or CBR3

20. Leukotriene-B4 20-Monooxygenase, EC 1.14.13.30
   H+ + leukotriene B4 + NADPH + O2 → 20-OH-LTB4 + H2O + NADP+  (cytosol)
   Genes: CYP4F11

21. HMR_1137, EC 1.14.13.30
   20-OH-LTB4 + H+ + NADPH + O2 → 20-dihydroxy-LTB4 + H2O + NADP+  (cytosol)
   Genes: CYP4F11
   Evidence: PMID 9799565, 9862787, 11368003

22. HMR_1139, EC 1.14.13.30
   20-dihydroxy-LTB4 + H+ + NADPH + O2 → 20-trihydroxy-LTB4 + H2O + NADP+  (cytosol)
   Genes: CYP4F11
   Evidence: PMID 9799565, 9862787, 11368003

23. Gamma-Glutamyltransferase, EC 2.3.2.2
   H+ + leukotriene C4 → 5-L-gamma-glutamyl + LTD4  (extracellular)
   Genes: GGT5 or GGT1 or GGT7
   Evidence: PMID 6122208

24. HMR_1088, EC 2.3.1.-
   CoA + H+ + N-acetyl-LTE4 ⇌ acetyl-CoA + leukotriene E4  (cytosol)
   Genes: ZDHHC6 or HHAT or LPCAT2 or NAT14 or SH3GLB1 or ZDHHC8 or PNPLA3 or NAA10 or PORCN or PLA2G15 or ZDHHC2 or YKT6 or NAT9 or NAA40 or LPCAT3 or NAA50 or NAA60 or LPGAT1 or MBOAT7 or NAT10 or ZDHHC4 or ESCO1 or MBOAT2 or LIPT1 or LPCAT1 or ZDHHC7 or ZDHHC5 or ZDHHC1 or ZDHHC12 or ZDHHC3 or ZDHHC16 or ESCO2 or MBOAT1 or LCLAT1 or NAA20 or ZDHHC24 or ZDHHC14 or ZDHHC21 or LPCAT4 or ZDHHC13 or ZDHHC20 or ZDHHC23 or ZDHHC17 or ZDHHC9 or ZDHHC11 or ZDHHC18 or NAA80
   Evidence: PMID 9870464, 9755286, 10833489, 9526099

25. HMR_1091, EC 2.3.1.-
   CoA + H+ + N-acetyl-LTE4 ⇌ acetyl-CoA + leukotriene E4  (nucleus)
   Genes: ZDHHC6 or HHAT or LPCAT2 or NAT14 or SH3GLB1 or ZDHHC8 or PNPLA3 or NAA10 or PORCN or PLA2G15 or ZDHHC2 or YKT6 or NAT9 or NAA40 or LPCAT3 or NAA50 or NAA60 or LPGAT1 or MBOAT7 or NAT10 or ZDHHC4 or ESCO1 or MBOAT2 or LIPT1 or LPCAT1 or ZDHHC7 or ZDHHC5 or ZDHHC1 or ZDHHC12 or ZDHHC3 or ZDHHC16 or ESCO2 or MBOAT1 or LCLAT1 or NAA20 or ZDHHC24 or ZDHHC14 or ZDHHC21 or LPCAT4 or ZDHHC13 or ZDHHC20 or ZDHHC23 or ZDHHC17 or ZDHHC9 or ZDHHC11 or ZDHHC18 or NAA80
   Evidence: PMID 9870464, 9755286, 10833489, 9526099

26. HMR_1098, EC 1.1.1.-
   13,14-dihydro-15-oxo-lipoxin A4 + NADP+ ⇌ 15-oxo-lipoxin A4 + H+ + NADPH  (cytosol)
   Genes: HSD3B7 or HTATIP2 or RDH10 or CBR4 or CTBP1 or RDH13 or BDH2 or HSD11B1L or SDR42E1 or WWOX or AKR1C1 or ADH5 or AKR1B10 or HSD17B11 or HSD17B8 or RDH14
   Evidence: PMID 10837478

27. HMR_1101, EC 1.1.1.184
   leukotriene B4 + NAD+ → 12-keto-LTB4 + H+ + NADH  (mitochondria)
   Genes: DHRS4 or CBR1 or CBR3
   Evidence: PMID 9862787, 11368003, 9799565

28. HMR_1120, EC 2.5.1.18
   12-keto-LTB4 + GSH ⇌ 12-oxo-c-LTB3  (mitochondria)
   Genes: MGST1 or GSTO2 or GSTP1 or MGST2 or GSTT2 or GSTZ1 or GSTT2B or GSTM3 or MGST3 or PTGES or GSTO1 or GSTM4 or GSTA4 or GSTK1 or GSTM2
   Evidence: PMID 8244977

29. HMR_1124, EC 1.1.1.184
   10,11-dihydro-12R-hydroxy-LTC4 + NADP+ ⇌ 12-oxo-c-LTB3 + H+ + NADPH  (mitochondria)
   Genes: DHRS4 or CBR1 or CBR3
   Evidence: PMID 8244977

30. HMR_1229, EC 1.3.1.-
   12-keto-LTB4 + H+ + NADH → 10,11-dihydro-12-oxo-LTB4 + NAD+  (mitochondria)
   Genes: PTGR1 or HSD17B12
   Evidence: PMID 9862787, 8244977

31. HMR_1232, EC 1.1.1.184
   10,11-dihydro-12-oxo-LTB4 + H+ + NADPH → 10,11-dihydro-LTB4 + NADP+  (mitochondria)
   Genes: DHRS4 or CBR1 or CBR3
   Evidence: PMID 9862787, 8244977

32. HMR_1264, EC 6.2.1.3
   10,11-dihydro-LTB4-CoA + AMP + PPi ⇌ 10,11-dihydro-LTB4 + ATP + CoA  (mitochondria)
   Genes: ACSL4 or ACSL3 or SLC27A2 or ACSL1 or ACSL5
   Evidence: PMID 9784915

33. HMR_1281, EC 1.1.1.184
   10,11-dihydro-12-epi-LTB4 + NADP+ ⇌ 10,11-dihydro-12-oxo-LTB4 + H+ + NADPH  (mitochondria)
   Genes: DHRS4 or CBR1 or CBR3

34. Carbonyl Reductase (NADPH), EC 1.1.1.184
   leukotriene B4 + NADP+ → 12-keto-LTB4 + H+ + NADPH  (mitochondria)
   Genes: DHRS4 or CBR1 or CBR3
   Evidence: PMID 7929234, 1326548

35. HMR_1103, EC 1.1.1.184
   leukotriene B4 + NAD+ → 12-keto-LTB4 + H+ + NADH  (endoplasmic reticulum)
   Genes: DHRS4 or CBR1 or CBR3
   Evidence: PMID 9862787, 11368003, 9799565

36. HMR_1108, EC 1.14.13.30
   12-keto-LTB4 + H+ + NADPH + O2 → 12-oxo-20-hydroxy-LTB4 + H2O + NADP+  (endoplasmic reticulum)
   Genes: CYP4F11
   Evidence: PMID 9799565, 9862787, 11368003

37. HMR_1110, EC 1.14.13.30
   12-oxo-20-hydroxy-LTB4 + H+ + NADPH + O2 → 12-oxo-20-dihydroxy-LTB4 + H2O + NADP+  (endoplasmic reticulum)
   Genes: CYP4F11
   Evidence: PMID 9799565, 9862787, 11368003

38. HMR_1112, EC 1.14.13.30
   12-oxo-20-dihydroxy-LTB4 + H+ + NADPH + O2 → 12-oxo-20-trihydroxy-LTB4 + H2O + NADP+  (endoplasmic reticulum)
   Genes: CYP4F11
   Evidence: PMID 9799565, 9862787, 11368003

39. HMR_1121, EC 2.5.1.18
   12-keto-LTB4 + GSH ⇌ 12-oxo-c-LTB3  (endoplasmic reticulum)
   Genes: MGST1 or GSTO2 or GSTP1 or MGST2 or GSTT2 or GSTZ1 or GSTT2B or GSTM3 or MGST3 or PTGES or GSTO1 or GSTM4 or GSTA4 or GSTK1 or GSTM2
   Evidence: PMID 8244977

40. HMR_1105, EC 1.1.1.184
   leukotriene B4 + NADP+ → 12-keto-LTB4 + H+ + NADPH  (peroxisome)
   Genes: DHRS4 or CBR1 or CBR3
   Evidence: PMID 7929234, 1326548

41. HMR_1122, EC 2.5.1.18
   12-keto-LTB4 + GSH ⇌ 12-oxo-c-LTB3  (peroxisome)
   Genes: MGST1 or GSTO2 or GSTP1 or MGST2 or GSTT2 or GSTZ1 or GSTT2B or GSTM3 or MGST3 or PTGES or GSTO1 or GSTM4 or GSTA4 or GSTK1 or GSTM2
   Evidence: PMID 8244977

42. HMR_1125, EC 1.1.1.184
   10,11-dihydro-12R-hydroxy-LTC4 + NADP+ ⇌ 12-oxo-c-LTB3 + H+ + NADPH  (peroxisome)
   Genes: DHRS4 or CBR1 or CBR3
   Evidence: PMID 8244977

43. HMR_1230, EC 1.3.1.-
   12-keto-LTB4 + H+ + NADH → 10,11-dihydro-12-oxo-LTB4 + NAD+  (peroxisome)
   Genes: PTGR1 or HSD17B12
   Evidence: PMID 9862787, 8244977

44. HMR_1233, EC 1.1.1.184
   10,11-dihydro-12-oxo-LTB4 + H+ + NADPH → 10,11-dihydro-LTB4 + NADP+  (peroxisome)
   Genes: DHRS4 or CBR1 or CBR3
   Evidence: PMID 9862787, 8244977

45. HMR_1266, EC 6.2.1.3
   10,11-dihydro-LTB4-CoA + AMP + PPi ⇌ 10,11-dihydro-LTB4 + ATP + CoA  (peroxisome)
   Genes: ACSL4 or ACSL3 or SLC27A2 or ACSL1 or ACSL5
   Evidence: PMID 9784915

46. HMR_1282, EC 1.1.1.184
   10,11-dihydro-12-epi-LTB4 + NADP+ ⇌ 10,11-dihydro-12-oxo-LTB4 + H+ + NADPH  (peroxisome)
   Genes: DHRS4 or CBR1 or CBR3

47. HMR_1106, EC 1.1.1.184
   leukotriene B4 + NAD+ → 12-keto-LTB4 + H+ + NADH  (peroxisome)
   Genes: DHRS4 or CBR1 or CBR3
   Evidence: PMID 9862787, 11368003, 9799565

48. HMR_1116, EC 1.1.1.184
   12-oxo-10,11-dihydro-20-COOH-LTB4 + NADP+ ⇌ 12-oxo-20-carboxy-LTB4 + H+ + NADPH  (cytosol)
   Genes: DHRS4 or CBR1 or CBR3
   Evidence: PMID 8244977, 9862787

49. HMR_1117, EC 1.1.1.184
   12-oxo-10,11-dihydro-20-COOH-LTB4 + NADP+ ⇌ 12-oxo-20-carboxy-LTB4 + H+ + NADPH  (endoplasmic reticulum)
   Genes: DHRS4 or CBR1 or CBR3
   Evidence: PMID 8244977, 9862787

50. Leukotriene-B4 20-Monooxygenase, EC 1.14.13.30
   H+ + leukotriene B4 + NADPH + O2 → 20-OH-LTB4 + H2O + NADP+  (mitochondria)
   Genes: CYP4F11

51. HMR_1130, EC 1.1.1.1
   20-OH-LTB4 + NAD+ ⇌ 20-oxo-LTB4 + H+ + NADH  (mitochondria)
   Genes: ADH5
   Evidence: PMID 9862787, 11368003, 9799565

52. HMR_1133, EC 1.2.1.3
   20-COOH-LTB4 + 2 H+ + NADH ⇌ 20-oxo-LTB4 + H2O + NAD+  (mitochondria)
   Genes: ALDH3A2 or ALDH2 or ALDH1B1 or ALDH9A1 or ALDH7A1
   Evidence: PMID 9799565, 9862787, 11368003

53. HMR_1128, EC 1.14.13.30
   H+ + leukotriene B4 + NADPH + O2 → 20-OH-LTB4 + H2O + NADP+  (endoplasmic reticulum)
   Genes: CYP4F11

54. HMR_1131, EC 1.1.1.1
   20-OH-LTB4 + NAD+ ⇌ 20-oxo-LTB4 + H+ + NADH  (endoplasmic reticulum)
   Genes: ADH5
   Evidence: PMID 9862787, 11368003, 9799565

55. HMR_1134, EC 1.2.1.3
   20-COOH-LTB4 + 2 H+ + NADH ⇌ 20-oxo-LTB4 + H2O + NAD+  (endoplasmic reticulum)
   Genes: ALDH3A2 or ALDH2 or ALDH1B1 or ALDH9A1 or ALDH7A1
   Evidence: PMID 9799565, 9862787, 11368003

56. HMR_1138, EC 1.14.13.30
   20-OH-LTB4 + H+ + NADPH + O2 → 20-dihydroxy-LTB4 + H2O + NADP+  (endoplasmic reticulum)
   Genes: CYP4F11
   Evidence: PMID 9799565, 9862787, 11368003

57. HMR_1140, EC 1.14.13.30
   20-dihydroxy-LTB4 + H+ + NADPH + O2 → 20-trihydroxy-LTB4 + H2O + NADP+  (endoplasmic reticulum)
   Genes: CYP4F11
   Evidence: PMID 9799565, 9862787, 11368003

58. HMR_1146, EC 1.1.1.184
   5-oxo-6-trans-LTB4 + H+ + NADPH ⇌ 6-trans-LTB4 + NADP+  (cytosol)
   Genes: DHRS4 or CBR1 or CBR3
   Evidence: PMID 9694844

59. HMR_1147, EC 1.1.1.184
   5-oxo-6-trans-LTB4 + H+ + NADPH ⇌ 6-trans-LTB4 + NADP+  (mitochondria)
   Genes: DHRS4 or CBR1 or CBR3
   Evidence: PMID 9694844

60. HMR_1148, EC 1.1.1.184
   5-oxo-6-trans-LTB4 + H+ + NADPH ⇌ 6-trans-LTB4 + NADP+  (peroxisome)
   Genes: DHRS4 or CBR1 or CBR3
   Evidence: PMID 9694844

61. HMR_1149
   5-oxo-6-trans-LTB4 + H+ + NADPH ⇌ 6,7-dihydro-5-oxo-LTB4 + NADP+  (cytosol)
   Genes: CYP1B1 or CYP2U1 or CYP2S1 or CYP4F11 or CYP3A7-CYP3A51P

62. HMR_1153, EC 1.14.14.1
   6,7-dihydro-5-oxo-LTB4 + H+ + NADPH ⇌ 6,7-dihydro-LTB4 + NADP+  (cytosol)
   Genes: CYP1B1 or CYP2U1 or CYP2S1 or CYP4F11 or CYP3A7-CYP3A51P
   Evidence: PMID 9694844

63. HMR_1157, EC 6.2.1.3
   5-oxo-12(R)-hydroxy-eicosa-(8E,10E,14Z)-trienoyl-CoA + AMP + PPi ⇌ 6,7-dihydro-5-oxo-LTB4 + ATP + CoA  (cytosol)
   Genes: ACSL4 or ACSL3 or SLC27A2 or ACSL1 or ACSL5
   Evidence: PMID 9784915

64. HMR_1150
   5-oxo-6-trans-LTB4 + H+ + NADPH ⇌ 6,7-dihydro-5-oxo-LTB4 + NADP+  (mitochondria)
   Genes: CYP1B1 or CYP2U1 or CYP2S1 or CYP4F11 or CYP3A7-CYP3A51P

65. HMR_1154, EC 1.14.14.1
   6,7-dihydro-5-oxo-LTB4 + H+ + NADPH ⇌ 6,7-dihydro-LTB4 + NADP+  (mitochondria)
   Genes: CYP1B1 or CYP2U1 or CYP2S1 or CYP4F11 or CYP3A7-CYP3A51P
   Evidence: PMID 9694844

66. HMR_1158, EC 6.2.1.3
   5-oxo-12(R)-hydroxy-eicosa-(8E,10E,14Z)-trienoyl-CoA + AMP + PPi ⇌ 6,7-dihydro-5-oxo-LTB4 + ATP + CoA  (mitochondria)
   Genes: ACSL4 or ACSL3 or SLC27A2 or ACSL1 or ACSL5
   Evidence: PMID 9784915

67. HMR_1151
   5-oxo-6-trans-LTB4 + H+ + NADPH ⇌ 6,7-dihydro-5-oxo-LTB4 + NADP+  (endoplasmic reticulum)
   Genes: CYP1B1 or CYP2U1 or CYP2S1 or CYP4F11 or CYP3A7-CYP3A51P

68. HMR_1155, EC 1.14.14.1
   6,7-dihydro-5-oxo-LTB4 + H+ + NADPH ⇌ 6,7-dihydro-LTB4 + NADP+  (endoplasmic reticulum)
   Genes: CYP1B1 or CYP2U1 or CYP2S1 or CYP4F11 or CYP3A7-CYP3A51P
   Evidence: PMID 9694844

69. HMR_1159, EC 6.2.1.3
   5-oxo-12(R)-hydroxy-eicosa-(8E,10E,14Z)-trienoyl-CoA + AMP + PPi ⇌ 6,7-dihydro-5-oxo-LTB4 + ATP + CoA  (endoplasmic reticulum)
   Genes: ACSL4 or ACSL3 or SLC27A2 or ACSL1 or ACSL5
   Evidence: PMID 9784915

70. HMR_1152
   5-oxo-6-trans-LTB4 + H+ + NADPH ⇌ 6,7-dihydro-5-oxo-LTB4 + NADP+  (peroxisome)
   Genes: CYP1B1 or CYP2U1 or CYP2S1 or CYP4F11 or CYP3A7-CYP3A51P

71. HMR_1156, EC 1.14.14.1
   6,7-dihydro-5-oxo-LTB4 + H+ + NADPH ⇌ 6,7-dihydro-LTB4 + NADP+  (peroxisome)
   Genes: CYP1B1 or CYP2U1 or CYP2S1 or CYP4F11 or CYP3A7-CYP3A51P
   Evidence: PMID 9694844

72. HMR_1160, EC 6.2.1.3
   5-oxo-12(R)-hydroxy-eicosa-(8E,10E,14Z)-trienoyl-CoA + AMP + PPi ⇌ 6,7-dihydro-5-oxo-LTB4 + ATP + CoA  (peroxisome)
   Genes: ACSL4 or ACSL3 or SLC27A2 or ACSL1 or ACSL5
   Evidence: PMID 9784915

73. HMR_1161, EC 1.3.3.6
   5-oxo-12(R)-hydroxy-eicosa-(8E,10E,14Z)-trienoyl-CoA + O2 → 5-oxo-12(R)-hydroxy-eicosa-(2E,8E,10E,14Z)-tetraenoyl-CoA + H2O2  (mitochondria)
   Genes: ACOX3 or ACOX1
   Evidence: PMID 7649996

74. HMR_1163, EC 4.2.1.17
   5-oxo-12(R)-hydroxy-eicosa-(2E,8E,10E,14Z)-tetraenoyl-CoA + H2O → 3(S),12(R)-dihydroxy-5-oxo-eicosa-(8E,10E,14Z)-trienoyl-CoA  (mitochondria)
   Genes: HADHA and EHHADH and ECHS1
   Evidence: PMID 7649996

75. HMR_1165, EC 1.1.1.35, 1.1.1.211
   3(S),12(R)-dihydroxy-5-oxo-eicosa-(8E,10E,14Z)-trienoyl-CoA + NAD+ → 3,5-dioxo-12(R)-hydroxy-eicosa-(8E,10E,14Z)-trienoyl-CoA + H+ + NADH  (mitochondria)
   Genes: HSD17B10 and HADHA and HADH
   Evidence: PMID 7649996

76. HMR_1167, EC 2.3.1.16, 1.1.1.211
   3,5-dioxo-12(R)-hydroxy-eicosa-(8E,10E,14Z)-trienoyl-CoA + CoA → 3-oxo-10(R)-hydroxy-octadeca-(6E,8E,12Z)-trienoyl-CoA + acetyl-CoA  (mitochondria)
   Genes: HADHA and HADHB and ACAA2
   Evidence: PMID 7649996

77. HMR_1170, EC 3.1.2.2
   3-oxo-10(R)-hydroxy-octadeca-(6E,8E,12Z)-trienoyl-CoA + H2O → 3-oxo-10(R)-hydroxy-octadeca-(6E,8E,12Z)-trienoate + CoA + H+  (mitochondria)
   Genes: ACOT7 or ACOT2 or ACOT4 or ACOT1
   Evidence: PMID 11673457

78. HMR_1162, EC 1.3.3.6
   5-oxo-12(R)-hydroxy-eicosa-(8E,10E,14Z)-trienoyl-CoA + O2 → 5-oxo-12(R)-hydroxy-eicosa-(2E,8E,10E,14Z)-tetraenoyl-CoA + H2O2  (peroxisome)
   Genes: ACOX3 or ACOX1
   Evidence: PMID 7649996

79. HMR_1164, EC 4.2.1.17
   5-oxo-12(R)-hydroxy-eicosa-(2E,8E,10E,14Z)-tetraenoyl-CoA + H2O → 3(S),12(R)-dihydroxy-5-oxo-eicosa-(8E,10E,14Z)-trienoyl-CoA  (peroxisome)
   Genes: HADHA and EHHADH and ECI1 and ECI2
   Evidence: PMID 7649996

80. HMR_1166, EC 1.1.1.35, 1.1.1.211
   3(S),12(R)-dihydroxy-5-oxo-eicosa-(8E,10E,14Z)-trienoyl-CoA + NAD+ → 3,5-dioxo-12(R)-hydroxy-eicosa-(8E,10E,14Z)-trienoyl-CoA + H+ + NADH  (peroxisome)
   Genes: ACAA1 and EHHADH and HSD17B4
   Evidence: PMID 7649996

81. HMR_1168, EC 2.3.1.16
   3,5-dioxo-12(R)-hydroxy-eicosa-(8E,10E,14Z)-trienoyl-CoA + CoA → 3-oxo-10(R)-hydroxy-octadeca-(6E,8E,12Z)-trienoyl-CoA + acetyl-CoA  (peroxisome)
   Genes: ACAA1 and MYO5B
   Evidence: PMID 7649996

82. HMR_1171, EC 3.1.2.2
   3-oxo-10(R)-hydroxy-octadeca-(6E,8E,12Z)-trienoyl-CoA + H2O → 3-oxo-10(R)-hydroxy-octadeca-(6E,8E,12Z)-trienoate + CoA + H+  (peroxisome)
   Genes: ACOT7 or ACOT2 or ACOT4 or ACOT1
   Evidence: PMID 11673457

83. HMR_1186
   5-oxo-(6E)-12-epi-LTB4 ⇌ 5-oxo-12-HETE  (cytosol)
   Evidence: PMID 1326548, 7929234

84. HMR_1190, EC 1.1.1.184
   5-oxo-(6E)-12-epi-LTB4 + H+ + NADPH ⇌ 6-trans-12-epi-LTB4 + NADP+  (cytosol)
   Genes: DHRS4 or CBR1 or CBR3
   Evidence: PMID 9694844

85. HMR_1191, EC 1.1.1.184
   5-oxo-(6E)-12-epi-LTB4 + H+ + NADPH ⇌ 6-trans-12-epi-LTB4 + NADP+  (mitochondria)
   Genes: DHRS4 or CBR1 or CBR3
   Evidence: PMID 9694844

86. HMR_1192, EC 1.1.1.184
   5-oxo-(6E)-12-epi-LTB4 + H+ + NADPH ⇌ 6-trans-12-epi-LTB4 + NADP+  (peroxisome)
   Genes: DHRS4 or CBR1 or CBR3
   Evidence: PMID 9694844

87. HMR_1193, EC 1.14.14.1
   5-oxo-(6E)-12-epi-LTB4 + H+ + NADPH ⇌ 6,7-dihydro-5-oxo-12-epi-LTB4 + NADP+  (cytosol)
   Genes: CYP1B1 or CYP2U1 or CYP2S1 or CYP4F11 or CYP3A7-CYP3A51P
   Evidence: PMID 9694844

88. HMR_1200, EC 6.2.1.3
   5-oxo-12(S)-hydroxy-eicosa-(8E,10E,14Z)-trienoyl-CoA + AMP + PPi ⇌ 6,7-dihydro-5-oxo-12-epi-LTB4 + ATP + CoA  (cytosol)
   Genes: ACSL4 or ACSL3 or SLC27A2 or ACSL1 or ACSL5
   Evidence: PMID 9784915

89. HMR_1194, EC 1.14.14.1
   5-oxo-(6E)-12-epi-LTB4 + H+ + NADPH ⇌ 6,7-dihydro-5-oxo-12-epi-LTB4 + NADP+  (mitochondria)
   Genes: CYP1B1 or CYP2U1 or CYP2S1 or CYP4F11 or CYP3A7-CYP3A51P
   Evidence: PMID 9694844

90. HMR_1201, EC 6.2.1.3
   5-oxo-12(S)-hydroxy-eicosa-(8E,10E,14Z)-trienoyl-CoA + AMP + PPi ⇌ 6,7-dihydro-5-oxo-12-epi-LTB4 + ATP + CoA  (mitochondria)
   Genes: ACSL4 or ACSL3 or SLC27A2 or ACSL1 or ACSL5
   Evidence: PMID 9784915

91. HMR_1195, EC 1.14.14.1
   5-oxo-(6E)-12-epi-LTB4 + H+ + NADPH ⇌ 6,7-dihydro-5-oxo-12-epi-LTB4 + NADP+  (endoplasmic reticulum)
   Genes: CYP1B1 or CYP2U1 or CYP2S1 or CYP4F11 or CYP3A7-CYP3A51P
   Evidence: PMID 9694844

92. HMR_1202, EC 6.2.1.3
   5-oxo-12(S)-hydroxy-eicosa-(8E,10E,14Z)-trienoyl-CoA + AMP + PPi ⇌ 6,7-dihydro-5-oxo-12-epi-LTB4 + ATP + CoA  (endoplasmic reticulum)
   Genes: ACSL4 or ACSL3 or SLC27A2 or ACSL1 or ACSL5
   Evidence: PMID 9784915

93. HMR_1196, EC 1.14.14.1
   5-oxo-(6E)-12-epi-LTB4 + H+ + NADPH ⇌ 6,7-dihydro-5-oxo-12-epi-LTB4 + NADP+  (peroxisome)
   Genes: CYP1B1 or CYP2U1 or CYP2S1 or CYP4F11 or CYP3A7-CYP3A51P
   Evidence: PMID 9694844

94. HMR_1203, EC 6.2.1.3
   5-oxo-12(S)-hydroxy-eicosa-(8E,10E,14Z)-trienoyl-CoA + AMP + PPi ⇌ 6,7-dihydro-5-oxo-12-epi-LTB4 + ATP + CoA  (peroxisome)
   Genes: ACSL4 or ACSL3 or SLC27A2 or ACSL1 or ACSL5
   Evidence: PMID 9784915

95. HMR_1204, EC 1.3.3.6
   5-oxo-12(S)-hydroxy-eicosa-(8E,10E,14Z)-trienoyl-CoA + O2 → 5-oxo-12(S)-hydroxy-eicosa-(2E,8E,10E,14Z)-tetraenoyl-CoA + H2O2  (mitochondria)
   Genes: ACOX3 or ACOX1
   Evidence: PMID 7649996

96. HMR_1206, EC 4.2.1.17
   5-oxo-12(S)-hydroxy-eicosa-(2E,8E,10E,14Z)-tetraenoyl-CoA + H2O → 3(S),12(S)-dihydroxy-5-oxo-eicosa-(8E,10E,14Z)-trienoyl-CoA  (mitochondria)
   Genes: HADHA and EHHADH and ECHS1
   Evidence: PMID 7649996

97. HMR_1208, EC 1.1.1.35, 1.1.1.211
   3(S),12(S)-dihydroxy-5-oxo-eicosa-(8E,10E,14Z)-trienoyl-CoA + NAD+ → 3,5-dioxo-12(S)-hydroxy-eicosa-(8E,10E,14Z)-trienoyl-CoA + H+ + NADH  (mitochondria)
   Genes: HSD17B10 and HADHA and HADH
   Evidence: PMID 7649996

98. HMR_1210, EC 2.3.1.16, 1.1.1.211
   3,5-dioxo-12(S)-hydroxy-eicosa-(8E,10E,14Z)-trienoyl-CoA + CoA → 3-oxo-10(S)-hydroxy-octadeca-(6E,8E,12Z)-trienoyl-CoA + acetyl-CoA  (mitochondria)
   Genes: HADHA and HADHB and ACAA2
   Evidence: PMID 7649996

99. HMR_1212, EC 3.1.2.2
   3-oxo-10(S)-hydroxy-octadeca-(6E,8E,12Z)-trienoyl-CoA + H2O → 3-oxo-10(S)-hydroxy-octadeca-(6E,8E,12Z)-trienoate + CoA + H+  (mitochondria)
   Genes: ACOT7 or ACOT2 or ACOT4 or ACOT1
   Evidence: PMID 11673457

100. HMR_1205, EC 1.3.3.6
   5-oxo-12(S)-hydroxy-eicosa-(8E,10E,14Z)-trienoyl-CoA + O2 → 5-oxo-12(S)-hydroxy-eicosa-(2E,8E,10E,14Z)-tetraenoyl-CoA + H2O2  (peroxisome)
   Genes: ACOX3 or ACOX1
   Evidence: PMID 7649996

101. HMR_1207, EC 4.2.1.17
   5-oxo-12(S)-hydroxy-eicosa-(2E,8E,10E,14Z)-tetraenoyl-CoA + H2O → 3(S),12(S)-dihydroxy-5-oxo-eicosa-(8E,10E,14Z)-trienoyl-CoA  (peroxisome)
   Genes: HADHA and EHHADH and ECI1 and ECI2
   Evidence: PMID 7649996

102. HMR_1209, EC 1.1.1.35, 1.1.1.211
   3(S),12(S)-dihydroxy-5-oxo-eicosa-(8E,10E,14Z)-trienoyl-CoA + NAD+ → 3,5-dioxo-12(S)-hydroxy-eicosa-(8E,10E,14Z)-trienoyl-CoA + H+ + NADH  (peroxisome)
   Genes: ACAA1 and EHHADH and HSD17B4
   Evidence: PMID 7649996

103. HMR_1211, EC 2.3.1.16
   3,5-dioxo-12(S)-hydroxy-eicosa-(8E,10E,14Z)-trienoyl-CoA + CoA → 3-oxo-10(S)-hydroxy-octadeca-(6E,8E,12Z)-trienoyl-CoA + acetyl-CoA  (peroxisome)
   Genes: ACAA1 and MYO5B
   Evidence: PMID 7649996

104. HMR_1213, EC 3.1.2.2
   3-oxo-10(S)-hydroxy-octadeca-(6E,8E,12Z)-trienoyl-CoA + H2O → 3-oxo-10(S)-hydroxy-octadeca-(6E,8E,12Z)-trienoate + CoA + H+  (peroxisome)
   Genes: ACOT7 or ACOT2 or ACOT4 or ACOT1
   Evidence: PMID 11673457

105. HMR_1245, EC 1.1.1.184
   20-COOH-10,11-dihydro-LTB4 + NADP+ → 20-COOH-LTB4 + H+ + NADPH  (mitochondria)
   Genes: DHRS4 or CBR1 or CBR3
   Evidence: PMID 9862787, 8847485

106. HMR_1249, EC 6.2.1.3
   20-COOH-LTB4 + ATP + CoA ⇌ 20-CoA-20-oxo-LTB4 + AMP + PPi  (mitochondria)
   Genes: ACSL4 or ACSL3 or SLC27A2 or ACSL1 or ACSL5
   Evidence: PMID 9784915

107. HMR_1253, EC 1.3.3.6
   20-CoA-20-oxo-LTB4 + O2 → (18E)-20-oxo-20-CoA-LTB4 + H2O2  (mitochondria)
   Genes: ACOX3 or ACOX1
   Evidence: PMID 12054595

108. HMR_1255, EC 4.2.1.17
   (18E)-20-oxo-20-CoA-LTB4 + H2O → 20-CoA-20-oxo-18r-hydroxy-LTB4  (mitochondria)
   Genes: HADHA and EHHADH and ECHS1
   Evidence: PMID 12054595

109. HMR_1257, EC 1.1.1.35, 1.1.1.211
   20-CoA-20-oxo-18r-hydroxy-LTB4 + NAD+ → 18,20-dioxo-20-CoA-LTB4 + H+ + NADH  (mitochondria)
   Genes: HSD17B10 and HADHA and HADH
   Evidence: PMID 12054595

110. HMR_1259, EC 2.3.1.16, 1.1.1.211
   18,20-dioxo-20-CoA-LTB4 + CoA → 18-CoA-18-oxo-dinor-LTB4 + acetyl-CoA  (mitochondria)
   Genes: HADHA and HADHB and ACAA2
   Evidence: PMID 12054595

111. HMR_1261, EC 3.1.2.2
   18-CoA-18-oxo-dinor-LTB4 + H2O → CoA + H+ + omega-carboxy-trinor-LTB4  (mitochondria)
   Genes: ACOT7 or ACOT2 or ACOT4 or ACOT1
   Evidence: PMID 11673457

112. HMR_1246, EC 1.1.1.184
   20-COOH-10,11-dihydro-LTB4 + NADP+ → 20-COOH-LTB4 + H+ + NADPH  (peroxisome)
   Genes: DHRS4 or CBR1 or CBR3
   Evidence: PMID 9862787, 8847485

113. HMR_1251, EC 6.2.1.3
   20-COOH-LTB4 + ATP + CoA ⇌ 20-CoA-20-oxo-LTB4 + AMP + PPi  (peroxisome)
   Genes: ACSL4 or ACSL3 or SLC27A2 or ACSL1 or ACSL5
   Evidence: PMID 9784915

114. HMR_1254, EC 1.3.3.6
   20-CoA-20-oxo-LTB4 + O2 → (18E)-20-oxo-20-CoA-LTB4 + H2O2  (peroxisome)
   Genes: ACOX3 or ACOX1
   Evidence: PMID 12054595

115. HMR_1256, EC 4.2.1.17
   (18E)-20-oxo-20-CoA-LTB4 + H2O → 20-CoA-20-oxo-18r-hydroxy-LTB4  (peroxisome)
   Genes: HADHA and EHHADH and ECI1 and ECI2
   Evidence: PMID 12054595

116. HMR_1258, EC 1.1.1.35, 1.1.1.211
   20-CoA-20-oxo-18r-hydroxy-LTB4 + NAD+ → 18,20-dioxo-20-CoA-LTB4 + H+ + NADH  (peroxisome)
   Genes: ACAA1 and EHHADH and HSD17B4
   Evidence: PMID 12054595

117. HMR_1260, EC 2.3.1.16
   18,20-dioxo-20-CoA-LTB4 + CoA → 18-CoA-18-oxo-dinor-LTB4 + acetyl-CoA  (peroxisome)
   Genes: ACAA1 and MYO5B
   Evidence: PMID 12054595

118. HMR_1262, EC 3.1.2.2
   18-CoA-18-oxo-dinor-LTB4 + H2O → CoA + H+ + omega-carboxy-trinor-LTB4  (peroxisome)
   Genes: ACOT7 or ACOT2 or ACOT4 or ACOT1
   Evidence: PMID 11673457

119. HMR_1250, EC 6.2.1.3
   20-COOH-LTB4 + ATP + CoA ⇌ 20-CoA-20-oxo-LTB4 + AMP + PPi  (endoplasmic reticulum)
   Genes: ACSL4 or ACSL3 or SLC27A2 or ACSL1 or ACSL5
   Evidence: PMID 9784915

120. HMR_1265, EC 6.2.1.3
   10,11-dihydro-LTB4-CoA + AMP + PPi ⇌ 10,11-dihydro-LTB4 + ATP + CoA  (endoplasmic reticulum)
   Genes: ACSL4 or ACSL3 or SLC27A2 or ACSL1 or ACSL5
   Evidence: PMID 9784915

121. HMR_1235, EC 1.14.13.30
   10,11-dihydro-LTB4 + H+ + NADPH + O2 → 20-OH-10,11-dihydro-LTB4 + H2O + NADP+  (endoplasmic reticulum)
   Genes: CYP4F11
   Evidence: PMID 9862787, 8244977

122. HMR_1237, EC 1.14.13.30
   20-OH-10,11-dihydro-LTB4 + H+ + NADPH + O2 → 10,11-dihydro-20-dihydroxy-LTB4 + H2O + NADP+  (endoplasmic reticulum)
   Genes: CYP4F11
   Evidence: PMID 9862787, 8244977

123. HMR_1239, EC 1.14.13.30
   10,11-dihydro-20-dihydroxy-LTB4 + H+ + NADPH + O2 → 10,11-dihydro-20-trihydroxy-LTB4 + H2O + NADP+  (endoplasmic reticulum)
   Genes: CYP4F11
   Evidence: PMID 9862787, 8244977

124. HMR_1270, EC 1.3.3.6
   10,11-dihydro-LTB4-CoA + O2 → 5(S),12(R)-dihydroxy-eicosa-2,8-trans-6,14-cis-tetraenoyl-CoA + H2O2  (mitochondria)
   Genes: ACOX3 or ACOX1
   Evidence: PMID 11368003, 9862787

125. HMR_1272, EC 4.2.1.17
   5(S),12(R)-dihydroxy-eicosa-2,8-trans-6,14-cis-tetraenoyl-CoA + H2O → 3(S),5(S),12(R)-trihydroxy-eicosa-8-trans-6,14-cis-trienoyl-CoA  (mitochondria)
   Genes: HADHA and EHHADH and ECHS1
   Evidence: PMID 11368003, 9862787

126. HMR_1274, EC 1.1.1.35, 1.1.1.211
   3(S),5(S),12(R)-trihydroxy-eicosa-8-trans-6,14-cis-trienoyl-CoA + NAD+ → 3-oxo-5(S),12(R)-dihydroxy-eicosa-8-trans-6,14-cis-trienoyl-CoA + H+ + NADH  (mitochondria)
   Genes: HSD17B10 and HADHA and HADH
   Evidence: PMID 11368003, 9862787

127. HMR_1276, EC 2.3.1.16, 1.1.1.211
   3-oxo-5(S),12(R)-dihydroxy-eicosa-8-trans-6,14-cis-trienoyl-CoA + CoA → 3(S),10(R)-OH-octadeca-6-trans-4,12-cis-trienoyl-CoA + acetyl-CoA  (mitochondria)
   Genes: HADHA and HADHB and ACAA2
   Evidence: PMID 9862787, 11368003

128. HMR_1278, EC 3.1.2.2
   3(S),10(R)-OH-octadeca-6-trans-4,12-cis-trienoyl-CoA + H2O → 3(S),10(R)-OH-octadeca-6-trans-4,12-cis-trienoate + CoA + H+  (mitochondria)
   Genes: ACOT7 or ACOT2 or ACOT4 or ACOT1
   Evidence: PMID 11673457

129. HMR_1271, EC 1.3.3.6
   10,11-dihydro-LTB4-CoA + O2 → 5(S),12(R)-dihydroxy-eicosa-2,8-trans-6,14-cis-tetraenoyl-CoA + H2O2  (peroxisome)
   Genes: ACOX3 or ACOX1
   Evidence: PMID 11368003, 9862787

130. HMR_1273, EC 4.2.1.17
   5(S),12(R)-dihydroxy-eicosa-2,8-trans-6,14-cis-tetraenoyl-CoA + H2O → 3(S),5(S),12(R)-trihydroxy-eicosa-8-trans-6,14-cis-trienoyl-CoA  (peroxisome)
   Genes: HADHA and EHHADH and ECI1 and ECI2
   Evidence: PMID 11368003, 9862787

131. HMR_1275, EC 1.1.1.35, 1.1.1.211
   3(S),5(S),12(R)-trihydroxy-eicosa-8-trans-6,14-cis-trienoyl-CoA + NAD+ → 3-oxo-5(S),12(R)-dihydroxy-eicosa-8-trans-6,14-cis-trienoyl-CoA + H+ + NADH  (peroxisome)
   Genes: ACAA1 and EHHADH and HSD17B4
   Evidence: PMID 11368003, 9862787

132. HMR_1277, EC 2.3.1.16
   3-oxo-5(S),12(R)-dihydroxy-eicosa-8-trans-6,14-cis-trienoyl-CoA + CoA → 3(S),10(R)-OH-octadeca-6-trans-4,12-cis-trienoyl-CoA + acetyl-CoA  (peroxisome)
   Genes: ACAA1 and MYO5B
   Evidence: PMID 9862787, 11368003

133. HMR_1279, EC 3.1.2.2
   3(S),10(R)-OH-octadeca-6-trans-4,12-cis-trienoyl-CoA + H2O → 3(S),10(R)-OH-octadeca-6-trans-4,12-cis-trienoate + CoA + H+  (peroxisome)
   Genes: ACOT7 or ACOT2 or ACOT4 or ACOT1
   Evidence: PMID 11673457

134. HMR_1287, EC 1.14.13.34
   H+ + leukotriene E4 + NADPH + O2 → 20-hydroxy-LTE4 + H2O + NADP+  (peroxisome)
   Evidence: PMID 12054595

135. HMR_1288, EC 1.1.1.1
   20-hydroxy-LTE4 + NAD+ → 20-oxo-LTE4 + H+ + NADH  (peroxisome)
   Genes: ADH5
   Evidence: PMID 12054595

136. HMR_1289, EC 1.2.1.3
   20-oxo-LTE4 + H2O + NAD+ → 20-COOH-LTE4 + 2 H+ + NADH  (peroxisome)
   Genes: ALDH3A2 or ALDH2 or ALDH1B1 or ALDH9A1 or ALDH7A1
   Evidence: PMID 12054595

137. HMR_1290, EC 6.2.1.3
   20-COOH-LTE4-CoA + AMP + PPi ⇌ 20-COOH-LTE4 + ATP + CoA  (peroxisome)
   Genes: ACSL4 or ACSL3 or SLC27A2 or ACSL1 or ACSL5
   Evidence: PMID 9784915

138. HMR_1291, EC 1.3.3.6
   20-COOH-LTE4-CoA + O2 → (18E)-20-oxo-20-CoA-LTE4 + H2O2  (peroxisome)
   Genes: ACOX3 or ACOX1
   Evidence: PMID 12054595

139. HMR_1292, EC 4.2.1.17
   (18E)-20-oxo-20-CoA-LTE4 + H2O → 18(R)-hydroxy-20-oxo-20-CoA-LTE4  (peroxisome)
   Genes: HADHA and EHHADH and ECI1 and ECI2
   Evidence: PMID 12054595

140. HMR_1293, EC 1.1.1.35, 1.1.1.211
   18(R)-hydroxy-20-oxo-20-CoA-LTE4 + NAD+ → 20-COOH-18-oxo-LTE4-CoA + H+ + NADH  (peroxisome)
   Genes: ACAA1 and EHHADH and HSD17B4
   Evidence: PMID 12054595

141. HMR_1294, EC 2.3.1.16
   20-COOH-18-oxo-LTE4-CoA + CoA → acetyl-CoA + omega-COOH-dinor-LTE4-CoA  (peroxisome)
   Genes: ACAA1 and MYO5B
   Evidence: PMID 12054595

142. HMR_1295, EC 3.1.2.2
   18-COOH-LTE4 + CoA + H+ ⇌ H2O + omega-COOH-dinor-LTE4-CoA  (peroxisome)
   Genes: ACOT7 or ACOT2 or ACOT4 or ACOT1
   Evidence: PMID 11673457

143. HMR_1296, EC 1.3.3.6
   O2 + omega-COOH-dinor-LTE4-CoA → 18-COOH-(16E)-dinor-LTE5-CoA + 7 H+  (peroxisome)
   Genes: ACOX3 or ACOX1
   Evidence: PMID 12054595

144. HMR_1297, EC 1.3.1.34
   18-COOH-(15E)-dinor-LTE4-CoA + NADP+ ⇌ 18-COOH-(16E)-dinor-LTE5-CoA + H+ + NADPH  (peroxisome)
   Genes: DECR1 or DECR2
   Evidence: PMID 12054595

145. HMR_1298, EC 5.3.3.8
   16e-18-oxo-18-CoA-dinor-LTE4 ⇌ 18-COOH-(15E)-dinor-LTE4-CoA  (peroxisome)
   Genes: HADHA and EHHADH and ECI1 and ECI2
   Evidence: PMID 12054595

146. HMR_1299, EC 4.2.1.17
   16e-18-oxo-18-CoA-dinor-LTE4 + H2O → 16(S)-hydroxy-18-oxo-18-CoA-LTE4  (peroxisome)
   Genes: HADHA and EHHADH and ECI1 and ECI2
   Evidence: PMID 12054595

147. HMR_1300, EC 1.1.1.35, 1.1.1.211
   16(S)-hydroxy-18-oxo-18-CoA-LTE4 + NAD+ → 16,18-oxo-18-CoA-dinor-LTE4 + H+ + NADH  (peroxisome)
   Genes: ACAA1 and EHHADH and HSD17B4
   Evidence: PMID 12054595

148. HMR_1301, EC 2.3.1.16
   16e-18-oxo-18-CoA-dinor-LTE4 + CoA → acetyl-CoA + 5 H+ + omega-COOH-tetranor-LTE3-CoA  (peroxisome)
   Genes: ACAA1 and MYO5B

149. HMR_1303, EC 1.3.3.6
   5 H+ + O2 + omega-COOH-tetranor-LTE3-CoA → (13E)-tetranor-16-oxo-16-CoA-LTE4 + H2O2  (peroxisome)
   Genes: ACOX3 or ACOX1

150. HMR_1304, EC 3.1.2.2
   (13E)-tetranor-16-oxo-16-CoA-LTE4 + H2O → (13E)-tetranor-16-carboxy-LTE4 + CoA + H+  (peroxisome)
   Genes: ACOT7 or ACOT2 or ACOT4 or ACOT1
   Evidence: PMID 11673457

151. HMR_4796, EC 2.3.2.2
   H2O + leukotriene C4 → glutamate + LTD4  (cytosol)
   Genes: GGT5 or GGT1 or GGT7 or GGTLC3
   Evidence: PMID 1968061

Genes: LTA4H, RNPEP, GGT5, GGT1, GGT7, ZDHHC6, HHAT, LPCAT2, NAT14, SH3GLB1, ZDHHC8, PNPLA3, NAA10, PORCN, PLA2G15, ZDHHC2, YKT6, NAT9, NAA40, LPCAT3, NAA50, NAA60, LPGAT1, MBOAT7, NAT10, ZDHHC4, ESCO1, MBOAT2, LIPT1, LPCAT1, ZDHHC7, ZDHHC5, ZDHHC1, ZDHHC12, ZDHHC3, ZDHHC16, ESCO2, MBOAT1, LCLAT1, NAA20, ZDHHC24, ZDHHC14, ZDHHC21, LPCAT4, ZDHHC13, ZDHHC20, ZDHHC23, ZDHHC17, ZDHHC9, ZDHHC11, ZDHHC18, NAA80, HSD3B7, HTATIP2, RDH10, CBR4, CTBP1, RDH13, BDH2, HSD11B1L, SDR42E1, WWOX, AKR1C1, ADH5, AKR1B10, HSD17B11, HSD17B8, RDH14, DHRS4, CBR1, CBR3, CYP4F11, MGST1, GSTO2, GSTP1, MGST2, GSTT2, GSTZ1, GSTT2B, GSTM3, MGST3, PTGES, GSTO1, GSTM4, GSTA4, GSTK1, GSTM2, ALDH3A2, ALDH2, ALDH1B1, ALDH9A1, ALDH7A1, CYP1B1, CYP2U1, CYP2S1, CYP3A7-CYP3A51P, ACSL4, ACSL3, SLC27A2, ACSL1, ACSL5, ACOX3, ACOX1, HADHA, EHHADH, ECHS1, ECI1, ECI2, HSD17B10, HADH, ACAA1, HSD17B4, HADHB, ACAA2, MYO5B, ACOT7, ACOT2, ACOT4, ACOT1, PTGR1, HSD17B12, DECR1, DECR2, GGTLC3

Subsystem: Leukotriene metabolism